# Pentose and glucuronate interconversions - Variovorax sp. PAMC28562
KEGG pathway vax00040
Organism: Variovorax sp. PAMC28562 (Prokaryotes > Bacteria > Betaproteobacteria > Variovorax)
Projected from a reference pathway through KEGG orthologs, so not all of it need apply to this organism.
Class: Metabolism > Carbohydrate metabolism

[Reactions]
- D-Xylulose <=> D-Xylulose 5-phosphate. ATP + D-Xylulose <=> ADP + D-Xylulose 5-phosphate (R01639, EC 2.7.1.17). Catalysed by xylulokinase: xylB (H7F36_05085).
- D-Glucose 1-phosphate => UDP-glucose. UTP + D-Glucose 1-phosphate <=> Diphosphate + UDP-glucose (R00289, EC 2.7.7.9). Catalysed by UTP--glucose-1-phosphate uridylyltransferase: galU (H7F36_00305).
- D-Xylose => D-Xylonolactone. D-Xylose + NAD+ <=> D-Xylonolactone + NADH + H+ (R01429, EC 1.1.1.175). Catalysed by D-xylose 1-dehydrogenase: H7F36_07555, H7F36_17010.
- D-Xylonate <=> 2-Dehydro-3-deoxy-D-xylonate. D-Xylonate <=> 2-Dehydro-3-deoxy-D-xylonate + H2O (R02429, EC 4.2.1.82). Catalysed by xylonate dehydratase: H7F36_12070.
- 2,5-Dioxopentanoate => 2-Oxoglutarate. 2,5-Dioxopentanoate + NAD+ + H2O <=> 2-Oxoglutarate + NADH + H+ (R11768, EC 1.2.1.-). Catalysed by alpha-ketoglutaric semialdehyde dehydrogenase: H7F36_09470, H7F36_15945.
- 2-Dehydro-3-deoxy-D-gluconate <=> (4S)-4,6-Dihydroxy-2,5-dioxohexanoate. 2-Dehydro-3-deoxy-D-gluconate + NAD+ <=> (4S)-4,6-Dihydroxy-2,5-dioxohexanoate + NADH + H+ (R01542, EC 1.1.1.127). Catalysed by 2-dehydro-3-deoxy-D-gluconate 5-dehydrogenase: H7F36_00585.
- D-Ribulose 5-phosphate <=> D-Xylulose 5-phosphate (R01529, EC 5.1.3.1). Catalysed by ribulose-phosphate 3-epimerase: rpe (H7F36_03370).
- D-Ribulose <=> D-Ribulose 5-phosphate. ATP + D-Ribulose <=> ADP + D-Ribulose 5-phosphate (R01526, EC 2.7.1.47). Catalysed by D-ribulokinase: H7F36_12895.
- D-Ribulose 1-phosphate <=> Glycerone phosphate + Glycolaldehyde (R12696, EC 4.1.2.17). Catalysed by L-fuculose-phosphate aldolase: H7F36_16095.
- Ribitol <=> D-Ribulose. Ribitol + NAD+ <=> D-Ribulose + NADH + H+ (R01895, EC 1.1.1.56). Catalysed by ribitol 2-dehydrogenase: H7F36_12900.
- D-Arabitol <=> D-Xylulose. D-Arabitol + NAD+ <=> D-Xylulose + NADH + H+ (R05604, EC 1.1.1.11). Catalysed by D-arabinitol 4-dehydrogenase: H7F36_09780.
